Galactose metabolism in an organism or community that the file does not name
Subsystem of iCHO2441 (HamedRst/GEM-engine), a genome-scale metabolic model of an organism or community that the file does not name. It holds 10 reactions and 15 genes.
The model file names no subsystems; reactions are grouped by the subsystem or pathway that their identifiers have in BiGG, VMH, KEGG or MetaCyc, so a group may be only a fragment of its pathway.

reaction | equation | compartment | EC | gene rule | PMID
galactokinase | ATP(4-) + D-Galactose → proton + ADP(3-) + (2R,3R,4S,5R,6R)-3,4,5-trihydroxy-6-(hydroxymethyl)oxan-2-yl phosphate | cytosol | - | 100757135 or 100752083 | -
Aldose 1-epimerase (galactose) | D-Galactose ⇌ D-glucose | cytosol | 5.1.3.3 | 100756945 | -
D-Galactose:NADP+ 1-oxidoreductase | proton + NADPH(-4) + D-Galactose ⇌ NADP(-3) + galactitol | cytosol | 1.1.1.21 | 100751272 or 100689318 | -
UTP-glucose-1-phosphate uridylyltransferase | proton + D-Glucose 1-phosphate + UTP ⇌ Diphosphate(3-) + UDPglucose | cytosol | - | 100689325 | -
ketohexokinase (D-tagatose) | ATP(4-) + D-tagatose → proton + ADP(3-) + D-Tagatose 1-phosphate | cytosol | - | 100763359 | -
b-galactosidase, extracellular | H2O + Lactose → D-glucose + D-Galactose | extracellular space | 3.2.1.108, 3.2.1.23 | 100766856 | -
Galactosylglycerol galactohydrolase | H2O + Galactosylglycerol ⇌ D-Galactose + Glycerol | extracellular space | 3.2.1.22 | - | -
b-galactosidase,lysosomal | H2O + Lactose → D-Galactose + D-glucose | lysosome | 3.2.1.108, 3.2.1.23 | 100772055 and 100767446 and 100753973 and 100772055 and 100767446 | -
sucrose hydrolyzing enxyme, extracellular | H2O + Sucrose → D-glucose + D-Fructose | extracellular space | 2.4.1.10, 2.4.1.4, 2.4.1.9 | 100773620 | -
UDPgalactose:D-glucose 4-beta-D-galactosyltransferase, Golgi apparatus | UDP-D-galactose(2-) + D-glucose → proton + UDP + Lactose | Golgi apparatus | 2.4.1.22 | (100689430 and 100758724) or (100689434 and 100758724) | -

Genes: 100757135, 100752083, 100756945, 100751272, 100689318, 100689325, 100763359, 100766856, 100772055, 100767446, 100753973, 100773620, 100689430, 100758724, 100689434